SRR9274695.asm1 (Gibbons-Lab/2021_microbiome_course_data): Transport, Inner Membrane (part 1 of 2)
Organism: an organism or community that the file does not name
231 reactions and 82 genes.
The model file names no subsystems; reactions are grouped by the subsystem or pathway that their identifiers have in BiGG, VMH, KEGG or MetaCyc, so a group may be only a fragment of its pathway.

1. 1,2 diacylglycerol transport via flipping (periplasm to cytoplasm, n-C12:0)
   1,2-Diacyl-sn-glycerol (didodecanoyl, n-C12:0) [periplasm] => 1,2-Diacyl-sn-glycerol (didodecanoyl, n-C12:0) [cytosol]
   MetaNetX MNXR94675

2. 1,2 diacylglycerol transport via flipping (periplasm to cytoplasm, n-C14:0)
   1,2-Diacyl-sn-glycerol (ditetradecanoyl, n-C14:0) [periplasm] => 1,2-Diacyl-sn-glycerol (ditetradecanoyl, n-C14:0) [cytosol]
   MetaNetX MNXR94676

3. 1,2 diacylglycerol transport via flipping (periplasm to cytoplasm, n-C14:1)
   1,2-Diacyl-sn-glycerol (ditetradec-7-enoyl, n-C14:1) [periplasm] => 1,2-Diacyl-sn-glycerol (ditetradec-7-enoyl, n-C14:1) [cytosol]
   MetaNetX MNXR94677

4. 1,2 diacylglycerol transport via flipping (periplasm to cytoplasm, n-C16:0)
   1,2-Diacyl-sn-glycerol (dihexadecanoyl, n-C16:0) [periplasm] => 1,2-Diacyl-sn-glycerol (dihexadecanoyl, n-C16:0) [cytosol]
   MetaNetX MNXR94678

5. 1,2 diacylglycerol transport via flipping (periplasm to cytoplasm, n-C16:1)
   1,2-Diacyl-sn-glycerol (dihexadec-9-enoyl, n-C16:1) [periplasm] => 1,2-Diacyl-sn-glycerol (dihexadec-9-enoyl, n-C16:1) [cytosol]
   MetaNetX MNXR94679

6. 1,2 diacylglycerol transport via flipping (periplasm to cytoplasm, n-C18:0)
   1,2-Diacyl-sn-glycerol (dioctadecanoyl, n-C18:0) [periplasm] => 1,2-Diacyl-sn-glycerol (dioctadecanoyl, n-C18:0) [cytosol]
   MetaNetX MNXR94680

7. 1,2 diacylglycerol transport via flipping (periplasm to cytoplasm, n-C18:1)
   1,2-Diacyl-sn-glycerol (dioctadec-11-enoyl, n-C18:1) [periplasm] => 1,2-Diacyl-sn-glycerol (dioctadec-11-enoyl, n-C18:1) [cytosol]
   MetaNetX MNXR94681

8. 2 5 diketo D gluconate transport via proton symport  reversible  periplasm
   2,5-diketo-D-gluconate [periplasm] + H+ [periplasm] => 2,5-diketo-D-gluconate [cytosol] + H+ [cytosol]

9. 2-Acyl-sn-glycero-3-phosphoethanolamine (n-C12:0) transporter via facilitated diffusion (periplasm)
   2-Acyl-sn-glycero-3-phosphoethanolamine (n-C12:0) [periplasm] => 2-Acyl-sn-glycero-3-phosphoethanolamine (n-C12:0) [cytosol]
   MetaNetX MNXR94750

10. 2-Acyl-sn-glycero-3-phosphoethanolamine (n-C14:0) transporter via facilitated diffusion (periplasm)
   2-Acyl-sn-glycero-3-phosphoethanolamine (n-C14:0) [periplasm] => 2-Acyl-sn-glycero-3-phosphoethanolamine (n-C14:0) [cytosol]
   MetaNetX MNXR94751

11. 2-Acyl-sn-glycero-3-phosphoethanolamine (n-C14:1) transporter via facilitated diffusion (periplasm)
   2-Acyl-sn-glycero-3-phosphoethanolamine (n-C14:1) [periplasm] => 2-Acyl-sn-glycero-3-phosphoethanolamine (n-C14:1) [cytosol]
   MetaNetX MNXR94752

12. 2-Acyl-sn-glycero-3-phosphoethanolamine (n-C16:0) transporter via facilitated diffusion (periplasm)
   2-Acyl-sn-glycero-3-phosphoethanolamine (n-C16:0) [periplasm] => 2-Acyl-sn-glycero-3-phosphoethanolamine (n-C16:0) [cytosol]
   MetaNetX MNXR94753

13. 2-Acyl-sn-glycero-3-phosphoethanolamine (n-C16:1) transporter via facilitated diffusion (periplasm)
   2-Acyl-sn-glycero-3-phosphoethanolamine (n-C16:1) [periplasm] => 2-Acyl-sn-glycero-3-phosphoethanolamine (n-C16:1) [cytosol]
   MetaNetX MNXR94754

14. 2-Acyl-sn-glycero-3-phosphoethanolamine (n-C18:0) transporter via facilitated diffusion (periplasm)
   2-Acyl-sn-glycero-3-phosphoethanolamine (n-C18:0) [periplasm] => 2-Acyl-sn-glycero-3-phosphoethanolamine (n-C18:0) [cytosol]
   MetaNetX MNXR94755

15. 2-Acyl-sn-glycero-3-phosphoethanolamine (n-C18:1) transporter via facilitated diffusion (periplasm)
   2-Acyl-sn-glycero-3-phosphoethanolamine (n-C18:1) [periplasm] => 2-Acyl-sn-glycero-3-phosphoethanolamine (n-C18:1) [cytosol]
   MetaNetX MNXR94756

16. 2-Acyl-sn-glycero-3-phosphoglycerol (n-C12:0) transporter via facilitated diffusion (periplasm)
   2-Acyl-sn-glycero-3-phosphoglycerol (n-C12:0) [periplasm] => 2-Acyl-sn-glycero-3-phosphoglycerol (n-C12:0) [cytosol]
   MetaNetX MNXR94764

17. 2-Acyl-sn-glycero-3-phosphoglycerol (n-C14:1) transporter via facilitated diffusion (periplasm)
   2-Acyl-sn-glycero-3-phosphoglycerol (n-C14:1) [periplasm] => 2-Acyl-sn-glycero-3-phosphoglycerol (n-C14:1) [cytosol]
   MetaNetX MNXR94766

18. 2-Acyl-sn-glycero-3-phosphoglycerol (n-C16:0) transporter via facilitated diffusion (periplasm)
   2-Acyl-sn-glycero-3-phosphoglycerol (n-C16:0) [periplasm] => 2-Acyl-sn-glycero-3-phosphoglycerol (n-C16:0) [cytosol]
   MetaNetX MNXR94767

19. 2-Acyl-sn-glycero-3-phosphoglycerol (n-C16:1) transporter via facilitated diffusion (periplasm)
   2-Acyl-sn-glycero-3-phosphoglycerol (n-C16:1) [periplasm] => 2-Acyl-sn-glycero-3-phosphoglycerol (n-C16:1) [cytosol]
   MetaNetX MNXR94768

20. 2-Acyl-sn-glycero-3-phosphoglycerol (n-C18:1) transporter via facilitated diffusion (periplasm)
   2-Acyl-sn-glycero-3-phosphoglycerol (n-C18:1) [periplasm] => 2-Acyl-sn-glycero-3-phosphoglycerol (n-C18:1) [cytosol]
   MetaNetX MNXR94770

21. 2 ketogluconate transporter
   2-Dehydro-D-gluconate [periplasm] + H+ [periplasm] => 2-Dehydro-D-gluconate [cytosol] + H+ [cytosol]
   MetaNetX MNXR94790

22. 4 Oxopentanoate transport via Na symport
   4 Oxopentanoate [periplasm] + Sodium [periplasm] => 4 Oxopentanoate [cytosol] + Sodium [cytosol]

23. Acetaldehyde reversible transport (periplasm)
   Acetaldehyde [periplasm] <=> Acetaldehyde [cytosol]
   Genes: none (spontaneous)
   MetaNetX MNXR95212

24. N-Acetyl-D-glucosamine transport via PEP:Pyr PTS  (periplasm)
   N-Acetyl-D-glucosamine [periplasm] + Phosphoenolpyruvate [cytosol] => N-Acetyl-D-glucosamine 6-phosphate [cytosol] + Pyruvate [cytosol]
   Genes: k141_351_91
   MetaNetX MNXR95253

25. Acetate transport out via proton symport (periplasm)
   Acetate [periplasm] + H+ [periplasm] => Acetate [cytosol] + H+ [cytosol]
   MetaNetX MNXR95429

26. Adenine transport via proton symport (reversible) (periplasm)
   Adenine [periplasm] + H+ [periplasm] => Adenine [cytosol] + H+ [cytosol]
   Genes: k141_104_33
   Rhea 28719, 28720; MetaNetX MNXR95446

27. Adenosine transport in via proton symport (periplasm)
   Adenosine [periplasm] + H+ [periplasm] => Adenosine [cytosol] + H+ [cytosol]
   Genes: k141_278_21
   Rhea 29987, 29988; MetaNetX MNXR95461

28. D-alanyl-D-alanine (DalaDala) transport via ABC system (periplasm)
   D-Alanyl-D-alanine [periplasm] + ATP [cytosol] + H2O [cytosol] => ADP [cytosol] + D-Alanyl-D-alanine [cytosol] + H+ [cytosol] + Phosphate [cytosol]
   Genes: k141_292_4
   MetaNetX MNXR95677

29. L-alanine transport via ABC system (periplasm)
   L-Alanine [periplasm] + ATP [cytosol] + H2O [cytosol] => ADP [cytosol] + L-Alanine [cytosol] + H+ [cytosol] + Phosphate [cytosol]
   Genes: k141_1_7 or k141_33_11 or (k141_165_99 and k141_1_7)
   MetaNetX MNXR95703

30. L-alanine transport in via proton symport (periplasm)
   L-Alanine [periplasm] + H+ [periplasm] => L-Alanine [cytosol] + H+ [cytosol]
   Genes: k141_105_24
   Rhea 29443, 29444; MetaNetX MNXR95704

31. L-alanine transport in via sodium symport (periplasm)
   L-Alanine [periplasm] + Sodium [periplasm] => L-Alanine [cytosol] + Sodium [cytosol]
   Genes: k141_230_4
   Rhea 29283, 29284; MetaNetX MNXR95692

32. Ampicilin transport  periplasm
   Ampicillin [periplasm] => Ampicillin [cytosol]

33. L-arginine transport via ABC system (periplasm), EC 3.6.3.21
   L-Arginine [periplasm] + ATP [cytosol] + H2O [cytosol] => ADP [cytosol] + L-Arginine [cytosol] + H+ [cytosol] + Phosphate [cytosol]
   Genes: k141_276_107
   Rhea 29879, 29880; MetaNetX MNXR95952

34. Arsenate reversible transport via symport (periplasm)
   Arsenate [periplasm] + H+ [periplasm] => Arsenate [cytosol] + H+ [cytosol]
   Genes: k141_216_20
   MetaNetX MNXR96074

35. L-aspartate transport via ABC system (periplasm), EC 3.6.3.21
   L-Aspartate [periplasm] + ATP [cytosol] + H2O [cytosol] => ADP [cytosol] + L-Aspartate [cytosol] + H+ [cytosol] + Phosphate [cytosol]
   Genes: k141_1_9 or k141_276_107 or k141_277_15
   Rhea 29039, 29040; MetaNetX MNXR96103

36. L-aspartate uptake via facillitated diffusion
   L-Aspartate [periplasm] <=> L-Aspartate [cytosol]
   Genes: k141_165_38

37. Succinate:aspartate antiporter (periplasm)
   L-Aspartate [periplasm] + Succinate [cytosol] <=> L-Aspartate [cytosol] + Succinate [periplasm]
   Genes: k141_119_27 or k141_204_8
   Rhea 29343, 29344; MetaNetX MNXR104611

38. Succinate transport via diffusion in (periplasm)
   Succinate [periplasm] <=> Succinate [cytosol]
   Genes: k141_165_38

39. Succinate:fumarate antiporter (periplasm)
   Fumarate [periplasm] + Succinate [cytosol] <=> Fumarate [cytosol] + Succinate [periplasm]
   Genes: k141_119_27 or k141_204_8
   Rhea 29323, 29324; MetaNetX MNXR104633

40. Fumarate transport via diffusion in (periplasm)
   Fumarate [periplasm] <=> Fumarate [cytosol]
   Genes: k141_165_38

41. Succintate transport via proton symport (3 H) (periplasm)
   3 H+ [periplasm] + Succinate [periplasm] => 3 H+ [cytosol] + Succinate [cytosol]
   Genes: k141_119_27
   MetaNetX MNXR104621

42. Succinate:malate antiporter (periplasm)
   L-Malate [periplasm] + Succinate [cytosol] <=> L-Malate [cytosol] + Succinate [periplasm]
   Genes: k141_119_27 or k141_204_8
   Rhea 29327, 29328; MetaNetX MNXR97456

43. Succinate:D-tartrate antiporter (periplasm)
   Succinate [cytosol] + D-tartrate [periplasm] <=> Succinate [periplasm] + D-tartrate [cytosol]
   Genes: k141_119_27
   Rhea 34763, 34764; MetaNetX MNXR104642

44. D Tartrate facilitated transport periplasm
   D-tartrate [periplasm] <=> D-tartrate [cytosol]
   Genes: k141_111_31
   Rhea 35199, 35200; MetaNetX MNXR104722

45. L-asparate transport via proton symport (3 H) (periplasm)
   L-Aspartate [periplasm] + 3 H+ [periplasm] => L-Aspartate [cytosol] + 3 H+ [cytosol]
   Genes: k141_119_27
   MetaNetX MNXR96105

46. L-aspartate transport in via proton symport (periplasm)
   L-Aspartate [periplasm] + H+ [periplasm] => L-Aspartate [cytosol] + H+ [cytosol]
   Genes: k141_33_41
   MetaNetX MNXR96106

47. Bicarbonate transport via ABC system (periplasm)
   ATP [cytosol] + H2O [cytosol] + Bicarbonate [periplasm] => ADP [cytosol] + H+ [cytosol] + Bicarbonate [cytosol] + Phosphate [cytosol]
   Genes: k141_337_12
   MetaNetX MNXR96227

48. Benzoate transport in via proton symport (periplasm)
   Benzoate [periplasm] + H+ [periplasm] => Benzoate [cytosol] + H+ [cytosol]
   MetaNetX MNXR96371

49. Calcium transport via ABC system (periplasm), EC 3.6.3.8
   ATP [cytosol] + Calcium [periplasm] + H2O [cytosol] => ADP [cytosol] + Calcium [cytosol] + H+ [cytosol] + Phosphate [cytosol]
   Genes: k141_204_32 or k141_375_77
   Rhea 18105, 18106; MetaNetX MNXR96434

50. L-Cysteinylglycine (Cys-Gly) transport via ABC system (periplasm)
   ATP [cytosol] + Cys Gly [periplasm] + H2O [cytosol] => ADP [cytosol] + Cys Gly [cytosol] + H+ [cytosol] + Phosphate [cytosol]
   Genes: k141_292_4
   MetaNetX MNXR96656

51. Choline transport via ABC system (periplasm)
   ATP [cytosol] + Choline [periplasm] + H2O [cytosol] => ADP [cytosol] + Choline [cytosol] + H+ [cytosol] + Phosphate [cytosol]
   Genes: k141_226_11 or (k141_226_11 and k141_226_12)
   Rhea 38715, 38716; MetaNetX MNXR96691

52. Chloramphenicol transport via diffusion  periplasm to cytosol
   Chloramphenicol [periplasm] => Chloramphenicol [cytosol]

53. CO2 transporter via diffusion (periplasm)
   CO2 [periplasm] <=> CO2 [cytosol]
   Genes: none (spontaneous)
   MetaNetX MNXR96810

54. L-carnitine transport via ABC system (periplasm)
   ATP [cytosol] + L-Carnitine [periplasm] + H2O [cytosol] => ADP [cytosol] + L-Carnitine [cytosol] + H+ [cytosol] + Phosphate [cytosol]
   Genes: k141_226_11 or (k141_226_11 and k141_226_12)
   Rhea 38719, 38720; MetaNetX MNXR96905

55. Crotonobetaine transport via ABC system (periplasm)
   ATP [cytosol] + Crotonobetaine [periplasm] + H2O [cytosol] => ADP [cytosol] + Crotonobetaine [cytosol] + H+ [cytosol] + Phosphate [cytosol]
   Genes: k141_226_11 and k141_226_12
   MetaNetX MNXR96938

56. Cronobetaine outward transport (H+ antiport)
   Crotonobetaine [periplasm] + H+ [periplasm] <=> Crotonobetaine [cytosol] + H+ [cytosol]
   MetaNetX MNXR96939

57. Copper transport via ABC system (periplasm), EC 3.6.3.4
   ATP [cytosol] + Copper [periplasm] + H2O [cytosol] => ADP [cytosol] + Copper [cytosol] + H+ [cytosol] + Phosphate [cytosol]
   Genes: k141_165_99 or k141_284_71
   Rhea 10376, 10377; MetaNetX MNXR96952

58. L-cysteine export via ABC system (cytoplasm to periplasm), EC 3.6.3.21
   ATP [cytosol] + L-Cysteine [cytosol] + H2O [cytosol] => ADP [cytosol] + L-Cysteine [periplasm] + H+ [cytosol] + Phosphate [cytosol]
   Genes: k141_276_59 or (k141_176_3 and k141_276_59)
   Rhea 29783, 29784; MetaNetX MNXR97026

59. Cytidine transport in via proton symport (periplasm)
   Cytidine [periplasm] + H+ [periplasm] => Cytidine [cytosol] + H+ [cytosol]
   Genes: k141_278_21
   Rhea 29983, 29984; MetaNetX MNXR97044

60. Co transport via diffusion (periplasm to cytosol)
   Carbon monoxide [periplasm] <=> Carbon monoxide [cytosol]
   Genes: none (spontaneous)
   MetaNetX MNXR96863

61. Deoxyadenosine transport in via proton symport (periplasm)
   Deoxyadenosine [periplasm] + H+ [periplasm] => Deoxyadenosine [cytosol] + H+ [cytosol]
   Genes: k141_278_21
   Rhea 29979, 29980; MetaNetX MNXR97080

62. D-alanine transport via ABC peptide transporter
   D-Alanine [periplasm] + ATP [cytosol] + H2O [cytosol] => ADP [cytosol] + D-Alanine [cytosol] + H+ [cytosol] + Phosphate [cytosol]

63. Deoxycytidine transport in via proton symport (periplasm)
   Deoxycytidine [periplasm] + H+ [periplasm] => Deoxycytidine [cytosol] + H+ [cytosol]
   Genes: k141_278_21
   Rhea 29975, 29976; MetaNetX MNXR97209

64. Deoxyguanosine transport in via proton symport (periplasm)
   Deoxyguanosine [periplasm] + H+ [periplasm] => Deoxyguanosine [cytosol] + H+ [cytosol]
   Genes: k141_278_21
   MetaNetX MNXR97325

65. Deoxyinosine transport in via proton symport (periplasm)
   Deoxyinosine [periplasm] + H+ [periplasm] => Deoxyinosine [cytosol] + H+ [cytosol]
   Genes: k141_278_21
   Rhea 29971, 29972; MetaNetX MNXR97465

66. Deoxy D ribose transport via proton symport periplasm
   Deoxyribose [periplasm] + H+ [periplasm] => Deoxyribose [cytosol] + H+ [cytosol]
   Genes: k141_111_96
   MetaNetX MNXR97784

67. Deoxyuridine transport in via proton symport (periplasm)
   Deoxyuridine [periplasm] + H+ [periplasm] => Deoxyuridine [cytosol] + H+ [cytosol]
   Genes: k141_278_21
   Rhea 29967, 29968; MetaNetX MNXR97820

68. 1-deoxy-d-xyluose transport
   1-deoxy-D-xylulose [periplasm] + H+ [periplasm] => 1-deoxy-D-xylulose [cytosol] + H+ [cytosol]
   MetaNetX MNXR97834

69. D-lactate transport via proton symport (periplasm)
   H+ [periplasm] + D-Lactate [periplasm] => H+ [cytosol] + D-Lactate [cytosol]
   Genes: k141_337_109
   MetaNetX MNXR97838

70. Ethanol reversible transport via diffusion (periplasm)
   Ethanol [periplasm] <=> Ethanol [cytosol]
   Genes: none (spontaneous)
   Rhea 35267, 35268; MetaNetX MNXR97980

71. Fatty-acid--CoA ligase (isobutanoate transport via vectoral Co-A coupling)
   ATP [cytosol] + CoA [cytosol] + H+ [periplasm] + Isobutyrate [periplasm] => AMP [cytosol] + H+ [cytosol] + Isobutyryl-CoA [cytosol] + Diphosphate [cytosol]
   Genes: k141_55_18
   MetaNetX MNXR99199

72. Fatty-acid--CoA ligase (butanoate transport via vectoral Co-A coupling)
   ATP [cytosol] + Butyrate (n-C4:0) [periplasm] + CoA [cytosol] + H+ [periplasm] => AMP [cytosol] + Butanoyl-CoA [cytosol] + H+ [cytosol] + Diphosphate [cytosol]
   Genes: k141_55_18
   MetaNetX MNXR99201

73. Fatty-acid--CoA ligase (isovalerate transport via vectoral Co-A coupling)
   3-Methylbutanoic acid [periplasm] + ATP [cytosol] + CoA [cytosol] + H+ [periplasm] => AMP [cytosol] + H+ [cytosol] + Isovaleryl-CoA [cytosol] + Diphosphate [cytosol]
   Genes: k141_55_18
   MetaNetX MNXR99202

74. Fatty-acid--CoA ligase (pentanoate / valerate transport via vectoral Co-A coupling)
   ATP [cytosol] + CoA [cytosol] + H+ [periplasm] + Pentanoate [periplasm] => AMP [cytosol] + H+ [cytosol] + Diphosphate [cytosol] + Pentanoyl-CoA [cytosol]
   Genes: k141_143_19 or k141_45_70 or k141_55_18
   MetaNetX MNXR99203

75. Formaldehyde transport via diffusion (periplasm)
   Formaldehyde [periplasm] <=> Formaldehyde [cytosol]
   Genes: none (spontaneous)
   MetaNetX MNXR99238

76. Iron (III) transport via ABC system (GTP) (periplasm)
   Iron (Fe3+) [periplasm] + GTP [cytosol] + H2O [cytosol] => Iron (Fe3+) [cytosol] + GDP [cytosol] + H+ [cytosol] + Phosphate [cytosol]
   Genes: k141_364_10
   MetaNetX MNXR99513

77. Enterochelin transport2 via ABC system periplasm
   ATP [cytosol] + Enterochelin [cytosol] + H2O [cytosol] => ADP [cytosol] + Enterochelin [periplasm] + H+ [cytosol] + Phosphate [cytosol]
   Genes: k141_176_3
   MetaNetX MNXR99542

78. Fructose transport via PEP:Pyr PTS (f6p generating) (periplasm)
   D-Fructose [periplasm] + Phosphoenolpyruvate [cytosol] => D-Fructose 6-phosphate [cytosol] + Pyruvate [cytosol]
   Genes: k141_351_91
   MetaNetX MNXR99662

79. D-fructose transport via PEP:Pyr PTS (periplasm)
   D-Fructose [periplasm] + Phosphoenolpyruvate [cytosol] => D-Fructose 1-phosphate [cytosol] + Pyruvate [cytosol]
   Genes: k141_351_91
   MetaNetX MNXR99661

80. L-fucose transport via proton symport (periplasm)
   L-Fucose [periplasm] + H+ [periplasm] => L-Fucose [cytosol] + H+ [cytosol]
   Genes: k141_200_65
   MetaNetX MNXR99703

81. Fumarate transport via proton symport (3 H) (periplasm)
   Fumarate [periplasm] + 3 H+ [periplasm] => Fumarate [cytosol] + 3 H+ [cytosol]
   Genes: k141_119_27 or k141_204_8
   MetaNetX MNXR99712

82. D-galactarte transport via proton symport, reversible (periplasm)
   D-Galactarate [periplasm] + H+ [periplasm] => D-Galactarate [cytosol] + H+ [cytosol]
   Genes: k141_337_93 or k141_368_24 or k141_55_48
   MetaNetX MNXR99962

83. D-galacturonate transport via proton symport, reversible (periplasm)
   D-Galacturonate [periplasm] + H+ [periplasm] => D-Galacturonate [cytosol] + H+ [cytosol]
   Genes: k141_368_24 or k141_42_20
   MetaNetX MNXR100020

84. D-galactose transport via ABC system (periplasm), EC 3.6.3.17
   ATP [cytosol] + D-Galactose [periplasm] + H2O [cytosol] => ADP [cytosol] + D-Galactose [cytosol] + H+ [cytosol] + Phosphate [cytosol]
   Genes: k141_111_7 or k141_282_2
   MetaNetX MNXR100023

85. D-galactose transport in via proton symport (periplasm)
   D-Galactose [periplasm] + H+ [periplasm] => D-Galactose [cytosol] + H+ [cytosol]
   Genes: k141_194_1
   Rhea 29019, 29020; MetaNetX MNXR100026

86. D-glucuronate transport via proton symport, reversible (periplasm)
   D-Glucuronate [periplasm] + H+ [periplasm] => D-Glucuronate [cytosol] + H+ [cytosol]
   Genes: k141_368_24 or k141_42_20
   Rhea 28955, 28956; MetaNetX MNXR100234

87. D-glucose transport via PEP:Pyr PTS (periplasm)
   D-Glucose [periplasm] + Phosphoenolpyruvate [cytosol] => D-Glucose 6-phosphate [cytosol] + Pyruvate [cytosol]
   Genes: k141_351_91
   MetaNetX MNXR100237

88. D-glucose transport in via proton symport (periplasm)
   D-Glucose [periplasm] + H+ [periplasm] => D-Glucose [cytosol] + H+ [cytosol]
   Genes: k141_194_1 or k141_326_31
   MetaNetX MNXR100238

89. L-glutamine transport via ABC system (periplasm), EC 3.6.3.21
   ATP [cytosol] + L-Glutamine [periplasm] + H2O [cytosol] => ADP [cytosol] + L-Glutamine [cytosol] + H+ [cytosol] + Phosphate [cytosol]
   Genes: k141_200_23
   Rhea 29895, 29896; MetaNetX MNXR100258

90. 4-aminobutyrate/glutamate antiport (periplasm)
   4-Aminobutanoate [cytosol] + L-Glutamate [periplasm] <=> 4-Aminobutanoate [periplasm] + L-Glutamate [cytosol]
   Genes: k141_296_5
   Rhea 28919, 28920; MetaNetX MNXR100276

91. L-glutamate transport via ABC system (periplasm), EC 3.6.3.21
   ATP [cytosol] + L-Glutamate [periplasm] + H2O [cytosol] => ADP [cytosol] + L-Glutamate [cytosol] + H+ [cytosol] + Phosphate [cytosol]
   Genes: k141_1_9 or k141_276_107 or k141_277_15
   Rhea 29035, 29036; MetaNetX MNXR100299

92. L-glutamate transport via proton symport, reversible (periplasm)
   L-Glutamate [periplasm] + H+ [periplasm] => L-Glutamate [cytosol] + H+ [cytosol]
   Genes: k141_33_41
   MetaNetX MNXR100300

93. Glyceraldehyde facilitated diffusion (periplasm)
   D-Glyceraldehyde [periplasm] <=> D-Glyceraldehyde [cytosol]
   Genes: k141_55_29
   MetaNetX MNXR100311

94. Glycerol-3-phosphate : phosphate antiporter (periplasm)
   Glycerol 3-phosphate [periplasm] + Phosphate [cytosol] => Glycerol 3-phosphate [cytosol] + Phosphate [periplasm]
   Genes: k141_157_23
   Rhea 29015, 29016; MetaNetX MNXR100321

95. Glycolate transport via proton symport, reversible (periplasm)
   Glycolate [periplasm] + H+ [periplasm] => Glycolate [cytosol] + H+ [cytosol]
   Genes: k141_337_109
   Rhea 29411, 29412; MetaNetX MNXR100334

96. Glycerol transport via channel (periplasm)
   Glycerol [cytosol] <=> Glycerol [periplasm]
   Genes: k141_55_29 (can also be spontaneous)
   Rhea 29675, 29676; MetaNetX MNXR100343

97. Glutathione export via ABC system (cytoplasm to periplasm)
   ATP [cytosol] + Reduced glutathione [cytosol] + H2O [cytosol] => ADP [cytosol] + Reduced glutathione [periplasm] + H+ [cytosol] + Phosphate [cytosol]
   Genes: k141_176_3 or k141_276_59 or (k141_176_3 and k141_276_59)
   Rhea 29787, 29788; MetaNetX MNXR100447

98. Guanine transport in via proton symport (periplasm)
   Guanine [periplasm] + H+ [periplasm] => Guanine [cytosol] + H+ [cytosol]
   Genes: k141_104_33
   MetaNetX MNXR100466

99. Guanine transport via diffusion (periplasm)
   Guanine [periplasm] <=> Guanine [cytosol]
   Genes: k141_104_33
   MetaNetX MNXR100465

100. H2O transport via diffusion (periplasm)
   H2O [periplasm] <=> H2O [cytosol]
   Genes: k141_55_29 (can also be spontaneous)
   Rhea 29667, 29668; MetaNetX MNXR98641

101. Hydrogen transport diffusion (periplasm)
   Hydrogen [periplasm] <=> Hydrogen [cytosol]
   Genes: (k141_348_11 and k141_348_9) (can also be spontaneous)
   MetaNetX MNXR100495

102. Mercury  Hg2  transport via diffusion  periplasm to cytoplasm
   Mercury charged 2 [periplasm] => Mercury charged 2 [cytosol]

103. L-histidine transport via ABC system (periplasm), EC 3.6.3.21
   ATP [cytosol] + H2O [cytosol] + L-Histidine [periplasm] => ADP [cytosol] + H+ [cytosol] + L-Histidine [cytosol] + Phosphate [cytosol]
   Genes: k141_276_107 or k141_33_11
   Rhea 29891, 29892; MetaNetX MNXR100644

104. L-isoleucine transport via ABC system (periplasm)
   ATP [cytosol] + H2O [cytosol] + L-Isoleucine [periplasm] => ADP [cytosol] + H+ [cytosol] + L-Isoleucine [cytosol] + Phosphate [cytosol]
   Genes: k141_1_7 or k141_276_107 or (k141_165_99 and k141_1_7) or (k141_1_7 and k141_33_11)
   Rhea 29819, 29820; MetaNetX MNXR100821

105. Indole transport via proton symport, irreversible (periplasm)
   H+ [periplasm] + Indole [periplasm] => H+ [cytosol] + Indole [cytosol]
   Genes: k141_165_215 or (k141_165_215 and k141_292_13) or (k141_165_215 and k141_381_6)
   Rhea 29227, 29228; MetaNetX MNXR100835

106. L-alanyl-D-glutamate transport in via proton symport (periplasm)
   L-alanine-D-glutamate [periplasm] + H+ [periplasm] => L-alanine-D-glutamate [cytosol] + H+ [cytosol]
   Genes: k141_105_24
   Rhea 35123, 35124; MetaNetX MNXR101004

107. L-alanyl-L-glutamate transport in via proton symport (periplasm)
   L-alanine-L-glutamate [periplasm] + H+ [periplasm] => L-alanine-L-glutamate [cytosol] + H+ [cytosol]
   Genes: k141_105_24
   Rhea 35131, 35132; MetaNetX MNXR101006

108. Lactose transport via proton aniport (periplasm)
   H+ [periplasm] + Lactose [cytosol] => H+ [cytosol] + Lactose [periplasm]
   Genes: k141_247_37
   Rhea 28863, 28864; MetaNetX MNXR101026

109. L-cysteate transport via ABC system (periplasm)
   L-Cysteate [periplasm] + ATP [cytosol] + H2O [cytosol] => L-Cysteate [cytosol] + ADP [cytosol] + H+ [cytosol] + Phosphate [cytosol]
   Genes: k141_337_12
   MetaNetX MNXR101033

110. L-leucine transport via ABC system (periplasm)
   ATP [cytosol] + H2O [cytosol] + L-Leucine [periplasm] => ADP [cytosol] + H+ [cytosol] + L-Leucine [cytosol] + Phosphate [cytosol]
   Genes: k141_1_7 or k141_276_107 or k141_33_11 or (k141_165_99 and k141_1_7) or (k141_1_7 and k141_33_11)
   Rhea 29807, 29808; MetaNetX MNXR101054

111. L-Lyxose transport via proton symport (periplasm)
   H+ [periplasm] + L-Lyxose [periplasm] => H+ [cytosol] + L-Lyxose [cytosol]
   Genes: k141_45_59
   MetaNetX MNXR101271

112. L-lactate reversible transport via proton symport (periplasm)
   H+ [periplasm] + L-Lactate [periplasm] => H+ [cytosol] + L-Lactate [cytosol]
   Genes: k141_337_109
   Rhea 29415, 29416; MetaNetX MNXR101277

113. Maltohexaose transport via ABC system (periplasm)
   ATP [cytosol] + H2O [cytosol] + Maltohexaose [periplasm] => ADP [cytosol] + H+ [cytosol] + Maltohexaose [cytosol] + Phosphate [cytosol]
   Genes: k141_337_79 or k141_45_18
   MetaNetX MNXR101353

114. Maltose transport via ABC system (periplasm), EC 3.6.3.19
   ATP [cytosol] + H2O [cytosol] + Maltose [periplasm] => ADP [cytosol] + H+ [cytosol] + Maltose [cytosol] + Phosphate [cytosol]
   Genes: k141_337_79 or k141_45_18
   Rhea 22132, 22133; MetaNetX MNXR101362

115. Maltose transport via PEP:Pyr PTS (periplasm)
   Maltose [periplasm] + Phosphoenolpyruvate [cytosol] => Maltose 6'-phosphate [cytosol] + Pyruvate [cytosol]
   Genes: k141_351_91
   MetaNetX MNXR101363

116. Malate transport via proton symport (3 H) (periplasm)
   3 H+ [periplasm] + L-Malate [periplasm] => 3 H+ [cytosol] + L-Malate [cytosol]
   Genes: k141_119_27
   MetaNetX MNXR101371

117. D-mannose transport via PEP:Pyr PTS (periplasm)
   D-Mannose [periplasm] + Phosphoenolpyruvate [cytosol] => D-Mannose 6-phosphate [cytosol] + Pyruvate [cytosol]
   Genes: k141_351_91
   MetaNetX MNXR101401

118. Methanol reversible transport via diffusion (periplasm)
   Methanol [periplasm] <=> Methanol [cytosol]
   Genes: none (spontaneous)
   Rhea 34871, 34872; MetaNetX MNXR101464

119. 1-O-methyl-Beta-D-glucuronate transport via proton symport (periplasm)
   H+ [periplasm] + 1-O-methyl-Beta-D-glucuronate [periplasm] => H+ [cytosol] + 1-O-methyl-Beta-D-glucuronate [cytosol]
   Genes: k141_298_20

120. L-methionine transport via ABC system (periplasm)
   ATP [cytosol] + H2O [cytosol] + L-Methionine [periplasm] => ADP [cytosol] + H+ [cytosol] + L-Methionine [cytosol] + Phosphate [cytosol]
   Genes: k141_276_107 or k141_351_128 or (k141_160_8 and k141_236_7) or (k141_236_7 and k141_351_128)
   Rhea 29779, 29780; MetaNetX MNXR101489

121. Magnesium transport in via proton symport (periplasm)
   H+ [periplasm] + Magnesium [periplasm] => H+ [cytosol] + Magnesium [cytosol]
   Genes: k141_55_6
   MetaNetX MNXR101553